1349.244 (emmamglass/PATHGENN): Exchange and demand reactions
Organism: Streptococcus uberis
50 reactions.

Boundary reactions, extracellular, both ways: Trithionate; Mg; Thyminose; Folate; PAN; L-Histidine; L-Valine; Fe2+; Sulfite; Pyridoxol; L-Tryptophan; Thiamin; Deoxyadenosine; L-Phenylalanine; Na+; K+; Mn2+; Riboflavin; Ca2+; L-Methionine; BIOT; Nicotinamide; L-Cysteine; Sulfate; Cl-; L-Leucine; Co2+; L-Tyrosine; Nitrate; Deoxycytidine; Nitrite; Phosphate; H+; Menaquinol 8; D-mannose-6-phosphate; H2O; L-Alanine; L-Arginine; L-Asparagine; L-Aspartate; L-Glutamine; L-Glutamate; Glycine; L-Isoleucine; L-Lysine; L-Proline; L-Serine; L-Threonine; D-Glucose.
Boundary reactions, cytosol, leaves the system: Biomass.